Methionine and cysteine metabolism in Streptococcus sanguinis ATCC 49296
Subsystem of AGORA2 Streptococcus sanguinis ATCC 49296, a genome-scale metabolic model of Streptococcus sanguinis ATCC 49296, version 2.01. It holds 24 reactions and 28 genes.

- 5 Methyltetrahydropteroyltri L glutamate + S-Adenosyl-L-homocysteine + proton <=> S-Adenosyl-L-methionine + Tetrahydropteroyltri L glutamate in the cytosol. Methyltransferase (EC 2.1.1.-), encoded by HMPREF8578_RS07060. MetaNetX MNXR29256.
- 3 S-Adenosyl-L-methionine <=> 3 5-Methylthioadenosine + 4 proton + Nicotianamine in the cytosol. S-adenosyl-L-methionine:S-adenosyl-L-methionine 3-amino-3-carboxypropyltransferase, encoded by HMPREF8578_RS04705.
- S-Adenosyl-L-homocysteine + Water <=> Adenosine + L-homocysteine in the cytosol. Adenosylhomocysteinase (EC 3.3.1.1), encoded by WP_001029646.1 or HMPREF8578_RS06870 or WP_000844690.1. MetaNetX MNXR578.
- O-Acetyl-L-homoserine + Reduced thioredoxin + thiosulfate(2-) <=> Acetate + proton + L-homocysteine + Sulfite + Oxidized thioredoxin in the cytosol. O-Acetyl-L-homoserine acetate-lyase (EC 2.5.1.49), encoded by HMPREF8578_RS10125. MetaNetX MNXR93985.
- O-Acetyl-L-serine + Reduced thioredoxin + thiosulfate(2-) <=> Acetate + L-cysteine + proton + Sulfite + Oxidized thioredoxin in the cytosol. cysteine synthase (Thiosulfate) (EC 2.5.1.47), encoded by HMPREF8578_RS04705. MetaNetX MNXR82091.
- L-cysteine + Water => Hydrogen sulfide + Ammonium + Pyruvate in the cytosol. Cysteine Desulfhydrase (EC 4.4.1.1), encoded by HMPREF8578_RS10880. MetaNetX MNXR82085.
- O-Acetyl-L-homoserine + Hydrogen sulfide => Acetate + proton + L-homocysteine in the cytosol. O-acetylhomoserine (thiol)-lyase (EC 2.5.1.49), encoded by 888049.3.300.peg. MetaNetX MNXR30666.
- L-homocysteine + L-serine => L-cystathionine + Water in the cytosol. Cystathionine Beta-Synthase (EC 4.2.1.22), encoded by 888049.3.1079_5.peg. Rhea 10115; KEGG R01290; MetaNetX MNXR97019.
- L-cystathionine + Water => L-homocysteine + Ammonium + Pyruvate in the cytosol. cystathionine b-lyase (EC 4.4.1.8), encoded by 888049.3.451_18.peg. MetaNetX MNXR93712.
- 5 Methyltetrahydropteroyltri L glutamate + L-homocysteine => L-methionine + Tetrahydropteroyltri L glutamate in the cytosol. 5 methyltetrahydropteroyltriglutamate homocysteine S methyltransferase (EC 2.1.1.14), encoded by 888049.3.1557_18.peg. MetaNetX MNXR7613.
- ATP + Water + L-methionine => S-Adenosyl-L-methionine + hydrogenphosphate + Diphosphate in the cytosol. Methionine Adenosyltransferase (EC 2.5.1.6), encoded by HMPREF8578_RS07835. Rhea 21083; KEGG R00177; MetaNetX MNXR101407.
- L-Methionine Sulfoxide + Reduced thioredoxin <=> Water + L-methionine + Oxidized thioredoxin in the cytosol. L-methionine-S-oxide reductase, reversible (EC 1.8.4.13, 1.8.4.14), encoded by HMPREF8578_RS10520 or HMPREF8578_RS10935. MetaNetX MNXR83306.
- 3-Sulfolactate <=> proton + Pyruvate + Sulfite in the cytosol. 3-sulfolactate bisulfite-lyase, encoded by HMPREF8578_RS08485 or WP_000157147.1.
- L-cysteine + O-Succinyl-L-homoserine <=> L-cystathionine + proton + Succinate in the cytosol. O-succinylhomoserine lyase reversible (EC 4.2.99.9), encoded by HMPREF8578_RS11025 or WP_000031949.1. MetaNetX MNXR15065.
- O-Acetyl-L-serine + Hydrogen sulfide => Acetate + L-cysteine + proton in the cytosol. cysteine synthase (EC 2.5.1.47), encoded by 888049.3.1079_5.peg. MetaNetX MNXR30965.
- O-Acetyl-L-homoserine + L-cysteine => Acetate + L-cystathionine + proton in the cytosol. O-Acetyl-L-homoserine succinate-lyase (adding cysteine) (EC 2.5.1.48), encoded by 888049.3.480.peg. MetaNetX MNXR79604.
- Hydrogen sulfide + O-Succinyl-L-homoserine => proton + L-homocysteine + Succinate in the cytosol. O-succinylhomoserine lyase (H2S), irreversible (EC 4.2.99.9), encoded by HMPREF8578_RS10125. MetaNetX MNXR32404.
- S-Adenosyl-L-homocysteine + Water <=> Adenine + S-Ribosyl-L-homocysteine in the cytosol. S-adenosylhomocysteine nucleosidase reversible (EC 3.2.2.9), encoded by HMPREF8578_RS09000 and HMPREF8578_RS09000. MetaNetX MNXR579.
- S-Ribosyl-L-homocysteine => 4,5-dihydroxy-2,3-pentanedione + L-homocysteine in the cytosol. S-ribosylhomocysteine cleavage enzyme (EC 4.4.1.21), encoded by HMPREF8578_RS06330. MetaNetX MNXR4623.
- L-homoserine + Succinyl-CoA => Coenzyme A + O-Succinyl-L-homoserine in the cytosol. homoserine O-succinyltransferase (EC 2.3.1.46), encoded by 888049.3.1620.peg. MetaNetX MNXR3051.
- Water + O-Succinyl-L-homoserine => 2-Oxobutanoate + proton + Ammonium + Succinate in the cytosol. O-succinylhomoserine lyase (elimination), encoded by WP_000031949.1 or HMPREF8578_RS11025.
- 3-Mercaptolactate + Nicotinamide adenine dinucleotide <=> proton + 3-mercaptopyruvate + Nicotinamide adenine dinucleotide - reduced in the cytosol. 3-Mercaptolactate:NAD+ Oxidoreductase (EC 1.1.1.27), encoded by WP_000204722.1 or HMPREF8578_RS10145. MetaNetX MNXR69411.
- Acetyl-CoA + L-serine => O-Acetyl-L-serine + Coenzyme A in the cytosol. Serine acetyltransferase (EC 2.3.1.30), encoded by 888049.3.1560_1.peg or 888049.3.922_3.peg. MetaNetX MNXR4808.
- L-serine => Ammonium + Pyruvate in the cytosol. L-Serine Ammonia-Lyase Ec:4.3.1.17, encoded by HMPREF8578_RS05010 and HMPREF8578_RS05005. MetaNetX MNXR84190.